AGORA 1.03 Paenibacillus daejeonensis DSM 15491: ROS detoxification
Organism: Paenibacillus daejeonensis DSM 15491
3 reactions and 10 genes.

1. Superoxide Dismutase, EC 1.15.1.1
   2 H+ + 2 superoxide -> Hydrogen peroxide + O2  (cytosol)
   Genes: g.29647.CDS.1285 or g.29647.CDS.1200

2. hydrogen peroxide reductase (thioredoxin), EC 1.11.1.15, 1.11.1.16
   Hydrogen peroxide + Reduced thioredoxin -> 2 H2O + Oxidized thioredoxin  (cytosol)
   Genes: g.29647.CDS.1926 or g.29647.CDS.962 or g.29647.CDS.1544 or g.29647.CDS.4868

3. Hydrogen-Peroxide:Hydrogen-Peroxide Oxidoreductase Ec:1.11.1.6
   2 Hydrogen peroxide -> 2 H2O + O2  (cytosol)
   Genes: (g.29647.CDS.3586 or g.29647.CDS.4623 or g.29647.CDS.3531 or g.29647.CDS.4274) or (g.29647.CDS.3586 or g.29647.CDS.3531 or g.29647.CDS.4623 or g.29647.CDS.4274)